Lactobacillus plantarum strain TIFN101 (Tjmoutinho/Lactobacillus): Purine metabolism
Organism: Lactiplantibacillus plantarum
46 reactions and 44 genes.
The model file names no subsystems; reactions are grouped by the subsystem or pathway that their identifiers have in BiGG, VMH, KEGG or MetaCyc, so a group may be only a fragment of its pathway.

1. ATP phosphohydrolase (protein-secreting) (rxn00062_c), EC 3.6.1.15, 3.6.1.3, 3.6.1.5
   H2O + ATP -> ADP + Phosphate + H+  (cytosol)
   Genes: 1590_._147_._peg_._1571 or 1590_._147_._peg_._2550

2. ATP:adenylylsulfate 3'-phosphotransferase (rxn00361_c), EC 2.7.1.25
   ATP + APS <-> ADP + 3-phosphoadenylylsulfate + H+  (cytosol)
   Genes: 1590_._147_._peg_._2888

3. guanosine-3',5'-bis(diphosphate) 3'-diphosphohydrolase (rxn00242_c), EC 3.1.7.2
   H2O + Guanosine 3',5'-bis(diphosphate) -> PPi + GDP  (cytosol)
   Genes: 1590_._147_._peg_._636

4. ATP:AMP phosphotransferase (rxn00097_c), EC 2.7.4.3
   ATP + AMP + H+ <-> 2 ADP  (cytosol)
   Genes: 1590_._147_._peg_._150

5. 2'-Deoxyguanosine 5'-triphosphate:oxydized-thioredoxin 2'-oxidoreductase (rxn05234_c), EC 1.17.4.2
   GTP + trdrd -> H2O + dGTP + trdox  (cytosol)
   Genes: 1590_._147_._peg_._2442

6. ATP:dGDP phosphotransferase (rxn01353_c), EC 2.7.4.6
   ATP + dGDP <-> ADP + dGTP  (cytosol)
   Genes: 1590_._147_._peg_._783

7. ATP:deoxyguanosine 5'-phosphotransferase (rxn01444_c), EC 2.7.1.113
   ATP + Deoxyguanosine <-> ADP + H+ + dGMP  (cytosol)
   Genes: ((1590_._147_._peg_._183 or 1590_._147_._peg_._2922) and (1590_._147_._peg_._183 or 1590_._147_._peg_._2922)) or (1590_._147_._peg_._183 or 1590_._147_._peg_._2922)

8. ATP:(d)GMP phosphotransferase (rxn01509_c), EC 2.7.4.12, 2.7.4.8
   ATP + H+ + dGMP <-> ADP + dGDP  (cytosol)
   Genes: 1590_._147_._peg_._870 or 1590_._147_._peg_._870

9. Adenosine ribohydrolase (rxn00927_c), EC 3.2.2.1, 3.2.2.7, 3.2.2.8
   H2O + Adenosine <-> D-Ribose + Adenine  (cytosol)
   Genes: 1590_._147_._peg_._2335 or 1590_._147_._peg_._351

10. Xanthosine ribohydrolase (rxn01545_c), EC 3.2.2.1, 3.2.2.8
   H2O + Xanthosine <-> D-Ribose + XAN  (cytosol)
   Genes: 1590_._147_._peg_._2335 or 1590_._147_._peg_._351

11. Inosine ribohydrolase (rxn01299_c), EC 3.2.2.1, 3.2.2.2, 3.2.2.8
   H2O + Inosine <-> D-Ribose + HYXN  (cytosol)
   Genes: 1590_._147_._peg_._2335 or 1590_._147_._peg_._351

12. Guanosine ribohydrolase (rxn01226_c), EC 3.2.2.1, 3.2.2.8
   H2O + Guanosine <-> D-Ribose + Guanine  (cytosol)
   Genes: 1590_._147_._peg_._2335 or 1590_._147_._peg_._351

13. GMP:diphosphate 5-phospho-alpha-D-ribosyltransferase (rxn00915_c), EC 2.4.2.22, 2.4.2.7, 2.4.2.8
   PRPP + Guanine -> PPi + H+ + GMP  (cytosol)
   Genes: 1590_._147_._peg_._1209

14. inosine-5'-phosphate:NADP+ oxidoreductase (aminating) (rxn00837_c), EC 1.6.6.8, 1.7.1.7
   NADPH + 2 H+ + GMP -> NADP + NH3 + IMP  (cytosol)
   Genes: 1590_._147_._peg_._2698

15. IMP:L-aspartate ligase (GDP-forming) (rxn00838_c), EC 6.3.4.4
   GTP + L-Aspartate + IMP -> Phosphate + GDP + 2 H+ + Adenylosuccinate  (cytosol)
   Genes: 1590_._147_._peg_._2697

16. N6-(1,2-dicarboxyethyl)AMP AMP-lyase (fumarate-forming) (rxn00800_c), EC 4.3.2.2
   Adenylosuccinate <-> AMP + Fumarate  (cytosol)
   Genes: 1590_._147_._peg_._2696 or 1590_._147_._peg_._2696

17. 1-(5'-Phosphoribosyl)-5-amino-4-(N-succinocarboxamide)-imidazole AMP-lyase (rxn03136_c), EC 4.3.2.2
   SAICAR <-> H+ + Fumarate + AICAR  (cytosol)
   Genes: 1590_._147_._peg_._2696 or 1590_._147_._peg_._2696

18. 10-Formyltetrahydrofolate:5'-phosphoribosyl-5-amino-4-imidazolecarboxamide formyltransferase (rxn03137_c), EC 2.1.2.3
   10-Formyltetrahydrofolate + AICAR <-> Tetrahydrofolate + FAICAR  (cytosol)
   Genes: 1590_._147_._peg_._1868 and 1590_._147_._peg_._1868

19. 10-Formyltetrahydrofolate:5'-phosphoribosylglycinamide formyltransferase (rxn03004_c), EC 2.1.2.2
   10-Formyltetrahydrofolate + GAR <-> H+ + Tetrahydrofolate + N-Formyl-GAR  (cytosol)
   Genes: 1590_._147_._peg_._1869 or 1590_._147_._peg_._1869

20. 5'-Phosphoribosylformylglycinamide:L-glutamine amido-ligase (ADP-forming) (rxn03084_c), EC 6.3.5.3
   H2O + ATP + L-Glutamine + N-Formyl-GAR -> ADP + Phosphate + L-Glutamate + H+ + 5'-Phosphoribosylformylglycinamidine  (cytosol)
   Genes: 1590_._147_._peg_._1872 and 1590_._147_._peg_._1873 and 1590_._147_._peg_._1874

21. 2-(Formamido)-N1-(5-phosphoribosyl)acetamidine cyclo-ligase (ADP-forming) (rxn02937_c), EC 6.3.3.1
   ATP + 5'-Phosphoribosylformylglycinamidine <-> ADP + Phosphate + H+ + AIR  (cytosol)
   Genes: 1590_._147_._peg_._1870 or 1590_._147_._peg_._1870

22. IMP 1,2-hydrolase (decyclizing) (rxn00832_c), EC 2.1.2.3, 3.5.4.10
   H2O + IMP <-> FAICAR  (cytosol)
   Genes: 1590_._147_._peg_._1868 and 1590_._147_._peg_._1868

23. IMP:NAD+ oxidoreductase (rxn00834_c), EC 1.1.1.205
   H2O + NAD + IMP <-> NADH + H+ + XMP  (cytosol)
   Genes: 1590_._147_._peg_._445

24. ATP:GMP phosphotransferase (rxn00239_c), EC 2.7.4.8
   ATP + H+ + GMP <-> ADP + GDP  (cytosol)
   Genes: 1590_._147_._peg_._870 or 1590_._147_._peg_._870

25. IMP:diphosphate phospho-D-ribosyltransferase (rxn00836_c), EC 2.4.2.8
   PRPP + HYXN -> PPi + H+ + IMP  (cytosol)
   Genes: 1590_._147_._peg_._1209

26. XMP:pyrophosphate phosphoribosyltransferase (rxn01544_c), EC 2.4.2.22, 2.4.2.8
   PRPP + XAN -> PPi + H+ + XMP  (cytosol)
   Genes: 1590_._147_._peg_._1209 or 1590_._147_._peg_._1754

27. Adenine aminohydrolase (rxn00926_c), EC 3.5.4.2
   H2O + H+ + Adenine -> NH3 + HYXN  (cytosol)
   Genes: 1590_._147_._peg_._1267

28. AMP:diphosphate phospho-D-ribosyltransferase (rxn00139_c), EC 2.4.2.7, 2.4.2.8
   PRPP + Adenine -> PPi + AMP + H+  (cytosol)
   Genes: 1590_._147_._peg_._2353 or 1590_._147_._peg_._2772

29. 5-phosphoribosylamine:diphosphate phospho-alpha-D-ribosyltransferase (glutamate-amidating) (rxn00790_c), EC 2.4.2.14
   H2O + L-Glutamine + PRPP -> PPi + L-Glutamate + H+ + 5-Phosphoribosylamine  (cytosol)
   Genes: 1590_._147_._peg_._1871 or 1590_._147_._peg_._907

30. 5-Phospho-D-ribosylamine:glycine ligase (ADP-forming) (rxn02895_c), EC 6.3.4.13
   ATP + Glycine + 5-Phosphoribosylamine -> ADP + Phosphate + H+ + GAR  (cytosol)
   Genes: 1590_._147_._peg_._1867

31. ATP:GDP phosphotransferase (rxn00237_c), EC 2.7.4.6
   ATP + GDP <-> ADP + GTP  (cytosol)
   Genes: 1590_._147_._peg_._783

32. 1-(5-Phosphoribosyl)-5-amino-4-carboxyimidazole:L-aspartate ligase (ADP-forming) (rxn03147_c), EC 6.3.2.6
   ATP + L-Aspartate + 5'-Phosphoribosyl-4-carboxy-5-aminoimidazole -> ADP + Phosphate + H+ + SAICAR  (cytosol)
   Genes: 1590_._147_._peg_._1875 or 1590_._147_._peg_._1870

33. ATP:IDP phosphotransferase (rxn00515_c), EC 2.7.4.6
   ATP + IDP <-> ADP + ITP  (cytosol)
   Genes: 1590_._147_._peg_._783

34. ADPribose ribophosphohydrolase (rxn00775_c), EC 3.6.1.-, 3.6.1.13, 3.6.1.21
   H2O + ADPribose -> AMP + 2 H+ + ribose-5-phosphate  (cytosol)
   Genes: 1590_._147_._peg_._599

35. ATP:deoxyadenosine 5'-phosphotransferase (rxn01508_c), EC 2.7.1.76
   ATP + Deoxyadenosine <-> ADP + H+ + dAMP  (cytosol)
   Genes: (1590_._147_._peg_._183 or 1590_._147_._peg_._2922) and (1590_._147_._peg_._183 or 1590_._147_._peg_._2922)

36. ATP:dAMP phosphotransferase (rxn01127_c), EC 2.7.4.11, 2.7.4.3
   ATP + H+ + dAMP <-> ADP + dADP  (cytosol)
   Genes: 1590_._147_._peg_._150

37. ATP:dADP phosphotransferase (rxn00839_c), EC 2.7.4.6
   ATP + dADP <-> ADP + dATP  (cytosol)
   Genes: 1590_._147_._peg_._783

38. 2'-Deoxyadenosine 5'-diphosphate:oxidized-thioredoxin 2'-oxidoreductase (rxn05231_c), EC 1.17.4.1
   ADP + trdrd -> H2O + dADP + trdox  (cytosol)
   Genes: (1590_._147_._peg_._1032 or 1590_._147_._peg_._2855 or 1590_._147_._peg_._2856) and (1590_._147_._peg_._1033 or 1590_._147_._peg_._2854) and (1590_._147_._peg_._1831 or 1590_._147_._peg_._2853)

39. ATP:GTP 3'-diphosphotransferase (rxn00303_c), EC 2.7.6.5
   ATP + GTP <-> AMP + 2 H+ + Guanosine 5'-triphosphate,3'-diphosphate  (cytosol)
   Genes: 1590_._147_._peg_._636 or (1590_._147_._peg_._1741 or 1590_._147_._peg_._2574)

40. 2',3'-Cyclic AMP 3'-nucleotidohydrolase (rxn02521_c), EC 3.1.4.16
   H2O + 2',3'-Cyclic AMP -> H+ + 3'-AMP  (cytosol)
   Genes: 1590_._147_._peg_._1999

41. 2',3'-Cyclic GMP 3'-nucleotidohydrolase (rxn03483_c), EC 3.1.4.16
   H2O + 2',3'-Cyclic GMP -> H+ + Gp  (cytosol)
   Genes: 1590_._147_._peg_._1999

42. ATP:adenosine 5'-phosphotransferase (rxn00134_c), EC 2.7.1.20, 2.7.1.74
   ATP + Adenosine <-> ADP + AMP + H+  (cytosol)
   Genes: 1590_._147_._peg_._47

43. 2'-Deoxyguanosine 5'-diphosphate:oxidized-thioredoxin 2'-oxidoreductase (rxn05233_c), EC 1.17.4.1
   GDP + trdrd -> H2O + dGDP + trdox  (cytosol)
   Genes: (1590_._147_._peg_._1032 or 1590_._147_._peg_._2855 or 1590_._147_._peg_._2856) and (1590_._147_._peg_._1033 or 1590_._147_._peg_._2854) and (1590_._147_._peg_._1831 or 1590_._147_._peg_._2853)

44. 5-Hydroxyisourate amidohydrolase (rxn04453_c), EC 3.5.2.17
   H2O + 5-Hydroxyisourate -> H+ + 5-Hydroxy-2-oxo-4-ureido-2,5-dihydro-1H-imidazole-5-carboxylate  (cytosol)
   Genes: 1590_._147_._peg_._1855

45. rxn04457 (rxn04457_c)
   5-Hydroxy-2-oxo-4-ureido-2,5-dihydro-1H-imidazole-5-carboxylate -> CO2 + (R)-Allantoin  (cytosol)

46. 2'-Deoxyadenosine 5'-triphosphate:oxydized-thioredoxin 2'-oxidoreductase (rxn05232_c), EC 1.17.4.2
   ATP + trdrd -> H2O + dATP + trdox  (cytosol)
   Genes: 1590_._147_._peg_._2442

Genes: 1590_._147_._peg_._1209, 1590_._147_._peg_._1571, 1590_._147_._peg_._2550, 1590_._147_._peg_._2696, 1590_._147_._peg_._2888, 1590_._147_._peg_._636, 1590_._147_._peg_._2698, 1590_._147_._peg_._150, 1590_._147_._peg_._1267, 1590_._147_._peg_._2442, 1590_._147_._peg_._183, 1590_._147_._peg_._2922, 1590_._147_._peg_._2335, 1590_._147_._peg_._351, 1590_._147_._peg_._2353, 1590_._147_._peg_._2772, 1590_._147_._peg_._1871, 1590_._147_._peg_._907, 1590_._147_._peg_._783, 1590_._147_._peg_._2697, 1590_._147_._peg_._870, 1590_._147_._peg_._1875, 1590_._147_._peg_._1870, 1590_._147_._peg_._1754, 1590_._147_._peg_._1868, 1590_._147_._peg_._599, 1590_._147_._peg_._1867, 1590_._147_._peg_._1032, 1590_._147_._peg_._2855, 1590_._147_._peg_._2856, 1590_._147_._peg_._1033, 1590_._147_._peg_._2854, 1590_._147_._peg_._1831, 1590_._147_._peg_._2853, 1590_._147_._peg_._1741, 1590_._147_._peg_._2574, 1590_._147_._peg_._1999, 1590_._147_._peg_._445, 1590_._147_._peg_._1872, 1590_._147_._peg_._1873, 1590_._147_._peg_._1874, 1590_._147_._peg_._47, 1590_._147_._peg_._1855, 1590_._147_._peg_._1869